# Microbial metabolism in diverse environments - Cutibacterium acnes C1
KEGG pathway pacc01120
Organism: Cutibacterium acnes C1 (Prokaryotes > Bacteria > Actinomycetota > Cutibacterium)
Derived from the reference map by orthology, which does not show that the pathway is active here.
Class: Pathway map

Pentose phosphate pathway (Pentose phosphate cycle) (module M00004, complete in this genome):
Step 1: beta-D-Glucose 6-phosphate <=> D-Glucono-1,5-lactone 6-phosphate. beta-D-Glucose 6-phosphate + NADP+ <=> D-Glucono-1,5-lactone 6-phosphate + NADPH + H+ (R02736, EC 1.1.1.363, 1.1.1.49). Catalysed by glucose-6-phosphate 1-dehydrogenase: PAC1_08205. Alternatively: beta-D-Glucose 6-phosphate + NAD+ <=> D-Glucono-1,5-lactone 6-phosphate + NADH + H+ (R10907, EC 1.1.1.363). Catalysed by glucose-6-phosphate 1-dehydrogenase: PAC1_08205.
Step 2: D-Glucono-1,5-lactone 6-phosphate <=> 6-Phospho-D-gluconate. D-Glucono-1,5-lactone 6-phosphate + H2O <=> 6-Phospho-D-gluconate (R02035, EC 3.1.1.31). Catalysed by 6-phosphogluconolactonase: PAC1_08215; 6-phosphogluconolactonase: PAC1_08020.
Step 3: 6-Phospho-D-gluconate <=> D-Ribulose 5-phosphate. 6-Phospho-D-gluconate + NADP+ <=> D-Ribulose 5-phosphate + CO2 + NADPH + H+ (R01528, EC 1.1.1.44). Catalysed by 6-phosphogluconate dehydrogenase: PAC1_08385. Alternatively: 6-Phospho-D-gluconate + NAD+ <=> D-Ribulose 5-phosphate + CO2 + NADH + H+ (R10221, EC 1.1.1.343). Catalysed by 6-phosphogluconate dehydrogenase: PAC1_08385.
Step 4: D-Ribulose 5-phosphate <=> D-Xylulose 5-phosphate (R01529, EC 5.1.3.1). Catalysed by ribulose-phosphate 3-epimerase: PAC1_06265.
Step 5: From the product of step 3: D-Ribulose 5-phosphate <=> D-Ribose 5-phosphate. D-Ribose 5-phosphate <=> D-Ribulose 5-phosphate (R01056, EC 5.3.1.6). Catalysed by ribose 5-phosphate isomerase B: PAC1_08355, PAC1_11860.
Step 6: D-Ribose 5-phosphate + D-Xylulose 5-phosphate <=> Sedoheptulose 7-phosphate + D-Glyceraldehyde 3-phosphate. Sedoheptulose 7-phosphate + D-Glyceraldehyde 3-phosphate <=> D-Ribose 5-phosphate + D-Xylulose 5-phosphate (R01641, EC 2.2.1.1). Catalysed by transketolase: PAC1_11830.
Step 7: Sedoheptulose 7-phosphate + D-Glyceraldehyde 3-phosphate <=> D-Erythrose 4-phosphate + D-Fructose 6-phosphate (R08575, EC 2.2.1.2). Catalysed by transaldolase: PAC1_02315.
Step 8: D-Erythrose 4-phosphate + D-Xylulose 5-phosphate <=> D-Fructose 6-phosphate + D-Glyceraldehyde 3-phosphate. D-Fructose 6-phosphate + D-Glyceraldehyde 3-phosphate <=> D-Erythrose 4-phosphate + D-Xylulose 5-phosphate (R01067, EC 2.2.1.1). Catalysed by transketolase: PAC1_11830.
Step 9: D-Fructose 6-phosphate <=> alpha-D-Glucose 6-phosphate. alpha-D-Glucose 6-phosphate <=> D-Fructose 6-phosphate (R13199, EC 5.3.1.9). Catalysed by glucose-6-phosphate isomerase: pgi (PAC1_10845).
Step 10: alpha-D-Glucose 6-phosphate <=> beta-D-Glucose 6-phosphate (R02739, EC 5.1.3.15, 5.3.1.9). Catalysed by glucose-6-phosphate 1-epimerase: PAC1_10465; glucose-6-phosphate isomerase: pgi.

Reductive citrate cycle (Arnon-Buchanan cycle) (module M00173, partly present):
Step 1: Acetyl-CoA <=> Pyruvate. 2 Reduced ferredoxin + Acetyl-CoA + CO2 + 2 H+ <=> 2 Oxidized ferredoxin + Pyruvate + CoA (R01196, EC 1.2.7.1, 1.2.7.11). Catalysed by 2-oxoglutarate/2-oxoacid ferredoxin oxidoreductase subunit alpha: PAC1_09725; 2-oxoglutarate/2-oxoacid ferredoxin oxidoreductase subunit beta: PAC1_09730; pyruvate-ferredoxin/flavodoxin oxidoreductase: PAC1_00860. Alternatively: Pyruvate + CoA + Oxidized flavodoxin <=> Acetyl-CoA + CO2 + Reduced flavodoxin (R10866, EC 1.2.8.1). Catalysed by pyruvate-ferredoxin/flavodoxin oxidoreductase: PAC1_00860.
Step 2: Pyruvate <=> Phosphoenolpyruvate. ATP + Pyruvate + Orthophosphate <=> AMP + Phosphoenolpyruvate + Diphosphate (R00206, EC 2.7.9.1). Catalysed by pyruvate, orthophosphate dikinase: PAC1_10445.
Step 3: Phosphoenolpyruvate <=> Oxaloacetate. Reaction R00345. No gene is listed for this step.
Step 4: Oxaloacetate <=> (S)-Malate. (S)-Malate + NAD+ <=> Oxaloacetate + NADH + H+ (R00342, EC 1.1.1.37). Catalysed by malate dehydrogenase: PAC1_08950.
Step 5: (S)-Malate <=> Fumarate. (S)-Malate <=> Fumarate + H2O (R01082, EC 4.2.1.2). Catalysed by fumarate hydratase, class II: fumC (PAC1_11685).
Step 6: Fumarate <=> Succinate. Quinone + Succinate <=> Hydroquinone + Fumarate (R02164, EC 1.3.5.1). Catalysed by succinate dehydrogenase flavoprotein subunit: sdhA (PAC1_05015), sdhA (PAC1_07535); succinate dehydrogenase iron-sulfur subunit: PAC1_05020, PAC1_07530; succinate dehydrogenase cytochrome b subunit: PAC1_05010, PAC1_07540.
Step 7: Succinate <=> Succinyl-CoA. ATP + Succinate + CoA <=> ADP + Orthophosphate + Succinyl-CoA (R00405, EC 6.2.1.5). Catalysed by succinyl-CoA synthetase alpha subunit: PAC1_09020; succinyl-CoA synthetase beta subunit: sucC (PAC1_09025).
Step 8: Succinyl-CoA <=> 2-Oxoglutarate. 2 Reduced ferredoxin + Succinyl-CoA + CO2 + 2 H+ <=> 2 Oxidized ferredoxin + 2-Oxoglutarate + CoA (R01197, EC 1.2.7.11, 1.2.7.3). Catalysed by 2-oxoglutarate/2-oxoacid ferredoxin oxidoreductase subunit alpha: PAC1_09725; 2-oxoglutarate/2-oxoacid ferredoxin oxidoreductase subunit beta: PAC1_09730.
Step 9: 2-Oxoglutarate <=> Isocitrate. Isocitrate + NADP+ <=> 2-Oxoglutarate + CO2 + NADPH + H+ (R00267, EC 1.1.1.42). Catalysed by isocitrate dehydrogenase: PAC1_08940.
Step 10: Isocitrate <=> cis-Aconitate. Isocitrate <=> cis-Aconitate + H2O (R01900, EC 4.2.1.3). Catalysed by aconitate hydratase A / 2-methylisocitrate dehydratase: PAC1_05565.
Step 11: cis-Aconitate <=> Citrate. Citrate <=> cis-Aconitate + H2O (R01325, EC 4.2.1.3). Catalysed by aconitate hydratase A / 2-methylisocitrate dehydratase: PAC1_05565.
Step 12: Citrate <=> (3S)-Citryl-CoA. Reaction R01322. No gene is listed for this step.
Step 13: (3S)-Citryl-CoA <=> Oxaloacetate + Acetyl-CoA. Reaction R00354. No gene is listed for this step.

Reductive pentose phosphate cycle (Calvin cycle) (module M00165, partly present):
Step 1: CO2 + D-Ribulose 1,5-bisphosphate <=> 3-Phospho-D-glycerate. Reaction R00024. No gene is listed for this step.
Step 2: 3-Phospho-D-glycerate <=> 3-Phospho-D-glyceroyl phosphate. ATP + 3-Phospho-D-glycerate <=> ADP + 3-Phospho-D-glyceroyl phosphate (R01512, EC 2.7.2.3). Catalysed by phosphoglycerate kinase: pgk (PAC1_04375).
Step 3: 3-Phospho-D-glyceroyl phosphate <=> D-Glyceraldehyde 3-phosphate. D-Glyceraldehyde 3-phosphate + Orthophosphate + NAD+ <=> 3-Phospho-D-glyceroyl phosphate + NADH + H+ (R01061, EC 1.2.1.12). Catalysed by glyceraldehyde 3-phosphate dehydrogenase (phosphorylating): PAC1_04370.
Step 4: D-Glyceraldehyde 3-phosphate <=> Glycerone phosphate (R01015, EC 5.3.1.1). Catalysed by triosephosphate isomerase (TIM): tpiA (PAC1_04380).
Step 5: D-Glyceraldehyde 3-phosphate + Glycerone phosphate <=> D-Fructose 1,6-bisphosphate. D-Fructose 1,6-bisphosphate <=> Glycerone phosphate + D-Glyceraldehyde 3-phosphate (R01068, EC 4.1.2.13). Catalysed by fructose-bisphosphate aldolase, class I: PAC1_10325; fructose-bisphosphate aldolase, class II: PAC1_10265.
Step 6: D-Fructose 1,6-bisphosphate <=> D-Fructose 6-phosphate. Reaction R00762. No gene is listed for this step.
Step 7: D-Fructose 6-phosphate + D-Glyceraldehyde 3-phosphate <=> D-Erythrose 4-phosphate + D-Xylulose 5-phosphate. Reaction R01067 (PAC1_11830), as in step 8 of module M00004.
Step 8: D-Erythrose 4-phosphate + Glycerone phosphate <=> Sedoheptulose 1,7-bisphosphate. Sedoheptulose 1,7-bisphosphate <=> Glycerone phosphate + D-Erythrose 4-phosphate (R01829, EC 4.1.2.13). Catalysed by fructose-bisphosphate aldolase, class I: PAC1_10325; fructose-bisphosphate aldolase, class II: PAC1_10265.
Step 9: From the product of step 7: D-Erythrose 4-phosphate + D-Fructose 6-phosphate <=> Sedoheptulose 7-phosphate + D-Glyceraldehyde 3-phosphate. Reaction R08575 (PAC1_02315), as in step 7 of module M00004.
Step 10: From the product of step 8: Sedoheptulose 1,7-bisphosphate <=> Sedoheptulose 7-phosphate. Reaction R01845. No gene is listed for this step.
Step 11: Sedoheptulose 7-phosphate + D-Glyceraldehyde 3-phosphate <=> D-Ribose 5-phosphate + D-Xylulose 5-phosphate. Reaction R01641 (PAC1_11830), as in step 6 of module M00004.
Step 12: D-Ribose 5-phosphate <=> D-Ribulose 5-phosphate. Reaction R01056 (PAC1_08355, PAC1_11860), as in step 5 of module M00004.
Step 13: From the product of step 11: D-Xylulose 5-phosphate <=> D-Ribulose 5-phosphate. Reaction R01529 (PAC1_06265), as in step 4 of module M00004.
Step 14: D-Ribulose 5-phosphate <=> D-Ribulose 1,5-bisphosphate. Reaction R01523. No gene is listed for this step.

Ascorbate degradation, ascorbate => D-xylulose-5P (module M00550, partly present):
Step 1: Ascorbate <=> L-Ascorbate 6-phosphate. Protein N(pi)-phospho-L-histidine + Ascorbate <=> Protein histidine + L-Ascorbate 6-phosphate (R07671, EC 2.7.1.194). Catalysed by ascorbate PTS system EIIA or EIIAB component: PAC1_02270; ascorbate PTS system EIIC component: ulaA (PAC1_02265).
Step 2: L-Ascorbate 6-phosphate <=> 3-Dehydro-L-gulonate 6-phosphate. Reaction R07677. No gene is listed for this step.
Step 3: 3-Dehydro-L-gulonate 6-phosphate <=> L-Xylulose 5-phosphate. 3-Dehydro-L-gulonate 6-phosphate + H+ <=> L-Xylulose 5-phosphate + CO2 (R07125, EC 4.1.1.85). Catalysed by 3-dehydro-L-gulonate-6-phosphate decarboxylase: ulaD (PAC1_04660).
Step 4: L-Xylulose 5-phosphate <=> L-Ribulose 5-phosphate. L-Ribulose 5-phosphate <=> L-Xylulose 5-phosphate (R03244, EC 5.1.3.22). Catalysed by L-ribulose-5-phosphate 3-epimerase: PAC1_04665.
Step 5: L-Ribulose 5-phosphate <=> D-Xylulose 5-phosphate (R05850, EC 5.1.3.4). Catalysed by L-ribulose-5-phosphate 4-epimerase: PAC1_04670, PAC1_11865.

Semi-phosphorylative Entner-Doudoroff pathway, gluconate => glycerate-3P (module M00308, partly present):
Step 1: D-Gluconic acid <=> 2-Dehydro-3-deoxy-D-gluconate. Reaction R01538. No gene is listed for this step.
Step 2: 2-Dehydro-3-deoxy-D-gluconate <=> 2-Dehydro-3-deoxy-6-phospho-D-gluconate. ATP + 2-Dehydro-3-deoxy-D-gluconate <=> ADP + 2-Dehydro-3-deoxy-6-phospho-D-gluconate (R01541, EC 2.7.1.45). Catalysed by 2-dehydro-3-deoxygluconokinase: PAC1_01895, PAC1_04675.
Step 3: 2-Dehydro-3-deoxy-6-phospho-D-gluconate <=> D-Glyceraldehyde 3-phosphate + Pyruvate (R05605, EC 4.1.2.14). Catalysed by 2-dehydro-3-deoxyphosphogluconate aldolase / (4S)-4-hydroxy-2-oxoglutarate aldolase: PAC1_01900, PAC1_10855.
Step 4: D-Glyceraldehyde 3-phosphate <=> 3-Phospho-D-glyceroyl phosphate. Reaction R01061 (PAC1_04370), as in step 3 of module M00165.
Step 5: 3-Phospho-D-glyceroyl phosphate <=> 3-Phospho-D-glycerate. Reaction R01512 (pgk), as in step 2 of module M00165.

Dissimilatory nitrate reduction, nitrate => ammonia (module M00530, partly present):
Step 1: Nitrate <=> Nitrite. Nitrite + Acceptor + H2O <=> Nitrate + Reduced acceptor (R00798, EC 1.7.99.-). Catalysed by nitrate reductase / nitrite oxidoreductase, alpha subunit: narZ (PAC1_02625); nitrate reductase / nitrite oxidoreductase, beta subunit: narY (PAC1_02620); nitrate reductase gamma subunit: PAC1_02610. Alternatively: Nitrate + Hydroquinone <=> Nitrite + Quinone + H2O (R09497, EC 1.7.5.1). Catalysed by nitrate reductase / nitrite oxidoreductase, alpha subunit: narZ; nitrate reductase / nitrite oxidoreductase, beta subunit: narY; nitrate reductase gamma subunit: PAC1_02610.
Step 2: Nitrite <=> Ammonia. Reaction R00787 or R05712. No gene is listed for this step.

Further reactions:
  Acetyl-CoA <=> Malonyl-CoA. ATP + Acetyl-CoA + HCO3- <=> ADP + Orthophosphate + Malonyl-CoA (R00742, EC 6.4.1.2). Catalysed by acetyl-CoA/propionyl-CoA/long-chain acyl-CoA carboxylase, biotin carboxylase, biotin carboxyl carrier protein: PAC1_08845.
  Propanoyl-CoA <=> (S)-Methylmalonyl-CoA. ATP + Propanoyl-CoA + HCO3- <=> ADP + Orthophosphate + (S)-Methylmalonyl-CoA (R01859, EC 6.4.1.3). Catalysed by acetyl-CoA/propionyl-CoA/long-chain acyl-CoA carboxylase, biotin carboxylase, biotin carboxyl carrier protein: PAC1_08845; propionyl-CoA/long-chain acyl-CoA carboxylase carboxyl transferase subunit: PAC1_08780.
  (S)-Methylmalonyl-CoA <=> (R)-Methylmalonyl-CoA. (R)-Methylmalonyl-CoA <=> (S)-Methylmalonyl-CoA (R02765, EC 5.1.99.1). Catalysed by methylmalonyl-CoA/ethylmalonyl-CoA epimerase: PAC1_05785.
  (R)-Methylmalonyl-CoA <=> Succinyl-CoA (R00833, EC 5.4.99.2). Catalysed by methylmalonyl-CoA mutase: PAC1_03100, PAC1_03105.
  3-Methylfumaryl-CoA <=> (3S)-Citramalyl-CoA. 3-Methylfumaryl-CoA + H2O <=> (3S)-Citramalyl-CoA (R09282, EC 4.2.1.153). Catalysed by 3-methylfumaryl-CoA hydratase: PAC1_11120.
  (2S)-Ethylmalonyl-CoA <=> (2R)-Ethylmalonyl-CoA (R09979, EC 5.1.99.1). Catalysed by methylmalonyl-CoA/ethylmalonyl-CoA epimerase: PAC1_05785.
  Oxaloacetate + Acetyl-CoA <=> Citrate. Citrate + CoA <=> Acetyl-CoA + H2O + Oxaloacetate (R00351, EC 2.3.3.1). Catalysed by citrate synthase: PAC1_07460, PAC1_11590.
  Isocitrate <=> Oxalosuccinate. Isocitrate + NADP+ <=> Oxalosuccinate + NADPH + H+ (R01899, EC 1.1.1.42). Catalysed by isocitrate dehydrogenase: PAC1_08940.
  Oxalosuccinate <=> 2-Oxoglutarate. Oxalosuccinate <=> 2-Oxoglutarate + CO2 (R00268, EC 1.1.1.42). Catalysed by isocitrate dehydrogenase: PAC1_08940.
  2-Oxoglutarate <=> L-Glutamate. L-Glutamate + NADP+ + H2O <=> 2-Oxoglutarate + Ammonia + NADPH + H+ (R00248, EC 1.4.1.13, 1.4.1.4). Catalysed by glutamate dehydrogenase (NADP+): PAC1_07965; glutamate synthase (NADPH) large chain: PAC1_05935; glutamate synthase (NADPH) small chain: PAC1_05940.
  5-Oxopentanoate <=> Glutarate. 5-Oxopentanoate + NAD+ + H2O <=> Glutarate + NADH + H+ (R02401, EC 1.2.1.20). Catalysed by succinate-semialdehyde dehydrogenase / glutarate-semialdehyde dehydrogenase: PAC1_00390.
  Glycine <=> L-Serine. 5,10-Methylenetetrahydrofolate + Glycine + H2O <=> Tetrahydrofolate + L-Serine (R00945, EC 2.1.2.1). Catalysed by glycine hydroxymethyltransferase: PAC1_01890.
  Hydroxypyruvate <=> D-Glycerate. D-Glycerate + NAD+ <=> Hydroxypyruvate + NADH + H+ (R01388, EC 1.1.1.26). Catalysed by glyoxylate reductase: PAC1_11480.
  D-Glycerate <=> 2-Phospho-D-glycerate. D-Glycerate + ATP <=> 2-Phospho-D-glycerate + ADP (R08572, EC 2.7.1.165). Catalysed by glycerate 2-kinase: PAC1_11720.
  2-Phospho-D-glycerate <=> Phosphoenolpyruvate. 2-Phospho-D-glycerate <=> Phosphoenolpyruvate + H2O (R00658, EC 4.2.1.11). Catalysed by enolase 1/2/3: eno (PAC1_02825).
  trans-Cinnamate <=> cis-3-(3-Carboxyethenyl)-3,5-cyclohexadiene-1,2-diol. trans-Cinnamate + Oxygen + NADH + H+ <=> cis-3-(3-Carboxyethenyl)-3,5-cyclohexadiene-1,2-diol + NAD+ (R06783, EC 1.14.12.19). Catalysed by 3-phenylpropionate/trans-cinnamate dioxygenase ferredoxin component: PAC1_08130.
  Acetate <=> Acetyl-CoA. ATP + Acetate + CoA <=> AMP + Diphosphate + Acetyl-CoA (R00235, EC 6.2.1.1). Catalysed by acetyl-CoA synthetase: PAC1_04810.
  Formate + Tetrahydrofolate <=> 10-Formyltetrahydrofolate. Tetrahydrofolate + Formate + ATP <=> ADP + Orthophosphate + 10-Formyltetrahydrofolate (R00943, EC 6.3.4.3). Catalysed by formate--tetrahydrofolate ligase: PAC1_00235.
  10-Formyltetrahydrofolate <=> 5,10-Methenyltetrahydrofolate. 5,10-Methenyltetrahydrofolate + H2O <=> 10-Formyltetrahydrofolate + H+ (R01655, EC 3.5.4.9). Catalysed by methylenetetrahydrofolate dehydrogenase (NADP+) / methenyltetrahydrofolate cyclohydrolase: PAC1_08965.
  5,10-Methenyltetrahydrofolate <=> 5,10-Methylenetetrahydrofolate. 5,10-Methylenetetrahydrofolate + NADP+ <=> 5,10-Methenyltetrahydrofolate + NADPH (R01220, EC 1.5.1.5). Catalysed by methylenetetrahydrofolate dehydrogenase (NADP+) / methenyltetrahydrofolate cyclohydrolase: PAC1_08965.
  (2R)-3-Sulfolactate <=> 3-Sulfopyruvate. (2R)-3-Sulfolactate + NAD+ <=> 3-Sulfopyruvate + NADH + H+ (R07136, EC 1.1.1.37). Catalysed by malate dehydrogenase: PAC1_08950.
  L-Aspartate <=> 4-Phospho-L-aspartate. ATP + L-Aspartate <=> ADP + 4-Phospho-L-aspartate (R00480, EC 2.7.2.4). Catalysed by aspartate kinase: PAC1_10935.
  4-Phospho-L-aspartate <=> L-Aspartate 4-semialdehyde. L-Aspartate 4-semialdehyde + Orthophosphate + NADP+ <=> 4-Phospho-L-aspartate + NADPH + H+ (R02291, EC 1.2.1.11). Catalysed by aspartate-semialdehyde dehydrogenase: PAC1_01645.
  D-Galacturonate <=> D-Tagaturonate (R01983, EC 5.3.1.12). Catalysed by glucuronate isomerase: PAC1_11885.
  3-Oxopropanoate <=> Acetyl-CoA. 3-Oxopropanoate + CoA + NAD+ <=> Acetyl-CoA + CO2 + NADH + H+ (R00705, EC 1.2.1.18, 1.2.1.27). Catalysed by malonate-semialdehyde dehydrogenase (acetylating) / methylmalonate-semialdehyde dehydrogenase: PAC1_02350.
  3-Oxopropanoate <=> Acetyl-CoA. 3-Oxopropanoate + CoA + NADP+ <=> Acetyl-CoA + CO2 + NADPH + H+ (R00706, EC 1.2.1.18). Catalysed by malonate-semialdehyde dehydrogenase (acetylating) / methylmalonate-semialdehyde dehydrogenase: PAC1_02350.
  D-Fructose 6-phosphate <=> D-Fructose 1,6-bisphosphate. ATP + D-Fructose 6-phosphate <=> ADP + D-Fructose 1,6-bisphosphate (R00756, EC 2.7.1.11). Catalysed by 6-phosphofructokinase 1: PAC1_11555; 6-phosphofructokinase 2: PAC1_00775; ATP-dependent phosphofructokinase / diphosphate-dependent phosphofructokinase: PAC1_00465.
  (Z)-But-2-ene-1,2,3-tricarboxylate <=> (2S,3R)-3-Hydroxybutane-1,2,3-tricarboxylate. (2S,3R)-3-Hydroxybutane-1,2,3-tricarboxylate <=> (Z)-But-2-ene-1,2,3-tricarboxylate + H2O (R04425, EC 4.2.1.99). Catalysed by aconitate hydratase A / 2-methylisocitrate dehydratase: PAC1_05565.
  Nitric oxide <=> Nitrous oxide. 2 Nitric oxide + 2 Ferrocytochrome c + 2 H+ <=> Nitrous oxide + 2 Ferricytochrome c + H2O (R00294, EC 1.7.2.5). Catalysed by nitric oxide reductase subunit B: PAC1_10095.
  Glycolate <=> Glyoxylate. Glycolate + NAD+ <=> Glyoxylate + NADH + H+ (R00717, EC 1.1.1.26). Catalysed by glyoxylate reductase: PAC1_11480.
  Succinate <=> Succinyl-CoA. Succinyl-CoA + Acetate <=> Acetyl-CoA + Succinate (R10343, EC 2.8.3.18). Catalysed by succinyl-CoA:acetate CoA-transferase: PAC1_10470.
  Pyruvate <=> Phosphoenolpyruvate. ATP + Pyruvate <=> ADP + Phosphoenolpyruvate (R00200, EC 2.7.1.40). Catalysed by pyruvate kinase: PAC1_04145.
  Pyruvate <=> Acetyl-CoA. Pyruvate + CoA + NAD+ <=> Acetyl-CoA + CO2 + NADH + H+ (R00209, EC 1.2.1.104). Catalysed by pyruvate dehydrogenase E1 component: aceE (PAC1_05210); dihydrolipoyl dehydrogenase: PAC1_06405; pyruvate dehydrogenase E2 component (dihydrolipoyllysine-residue acetyltransferase): PAC1_03600.
  Succinate semialdehyde <=> Succinate. Succinate semialdehyde + NAD+ + H2O <=> Succinate + NADH + H+ (R00713, EC 1.2.1.16). Catalysed by succinate-semialdehyde dehydrogenase / glutarate-semialdehyde dehydrogenase: PAC1_00390.
  Succinate semialdehyde <=> Succinate. Succinate semialdehyde + NADP+ + H2O <=> Succinate + NADPH + H+ (R00714, EC 1.2.1.16, 1.2.1.79). Catalysed by succinate-semialdehyde dehydrogenase / glutarate-semialdehyde dehydrogenase: PAC1_00390.
  L-Glutamate <=> L-Glutamine. 2 L-Glutamate + NADP+ <=> L-Glutamine + 2-Oxoglutarate + NADPH + H+ (R00114, EC 1.4.1.13). Catalysed by glutamate synthase (NADPH) large chain: PAC1_05935; glutamate synthase (NADPH) small chain: PAC1_05940.
  L-Glutamate <=> 2-Oxoglutarate. L-Glutamate + NAD+ + H2O <=> 2-Oxoglutarate + Ammonia + NADH + H+ (R00243, EC 1.4.1.2). Catalysed by glutamate dehydrogenase: PAC1_06960.
  2-Oxoglutarate <=> Succinyl-CoA. 2-Oxoglutarate + CoA + NAD+ <=> Succinyl-CoA + CO2 + NADH + H+ (R08549, EC 1.2.1.105). Catalysed by dihydrolipoyl dehydrogenase: PAC1_06405; multifunctional 2-oxoglutarate metabolism enzyme: kgd (PAC1_06580).
  L-Glutamate <=> L-Glutamyl-tRNA(Glu). tRNA(Glu) + L-Glutamate + ATP <=> L-Glutamyl-tRNA(Glu) + Diphosphate + AMP (R05578, EC 6.1.1.17). Catalysed by glutamyl-tRNA synthetase: PAC1_07265, gltX (PAC1_09555).
  L-Glutamyl-tRNA(Glu) <=> (S)-4-Amino-5-oxopentanoate. L-Glutamyl-tRNA(Glu) + NADPH + H+ <=> (S)-4-Amino-5-oxopentanoate + tRNA(Glu) + NADP+ (R04109, EC 1.2.1.70). Catalysed by glutamyl-tRNA reductase: PAC1_01590.
  (S)-4-Amino-5-oxopentanoate <=> 5-Aminolevulinate. 5-Aminolevulinate <=> (S)-4-Amino-5-oxopentanoate (R02272, EC 5.4.3.8). Catalysed by glutamate-1-semialdehyde 2,1-aminomutase: PAC1_01560.
  5-Aminolevulinate <=> Porphobilinogen. 2 5-Aminolevulinate <=> Porphobilinogen + 2 H2O (R00036, EC 4.2.1.24). Catalysed by porphobilinogen synthase: PAC1_01565.
  Porphobilinogen <=> Hydroxymethylbilane. 4 Porphobilinogen + H2O <=> Hydroxymethylbilane + 4 Ammonia (R00084, EC 2.5.1.61). Catalysed by hydroxymethylbilane synthase: hemC (PAC1_01575).
  Hydroxymethylbilane <=> Uroporphyrinogen III. Hydroxymethylbilane <=> Uroporphyrinogen III + H2O (R03165, EC 4.2.1.75). Catalysed by uroporphyrinogen-III synthase: PAC1_01570; uroporphyrinogen III methyltransferase / synthase: PAC1_01665.
  Uroporphyrinogen III <=> Precorrin 2. 2 S-Adenosyl-L-methionine + Uroporphyrinogen III <=> 2 S-Adenosyl-L-homocysteine + Precorrin 2 (R03194, EC 2.1.1.107). Catalysed by uroporphyrin-III C-methyltransferase: PAC1_02230; uroporphyrinogen III methyltransferase / synthase: PAC1_01665.
  3-Phospho-D-glycerate <=> 3-Phosphonooxypyruvate. 3-Phospho-D-glycerate + NAD+ <=> 3-Phosphonooxypyruvate + NADH + H+ (R01513, EC 1.1.1.95). Catalysed by D-3-phosphoglycerate dehydrogenase / 2-oxoglutarate reductase: PAC1_06640.
  D-Fructose 6-phosphate <=> D-Fructose 1,6-bisphosphate. Diphosphate + D-Fructose 6-phosphate <=> Orthophosphate + D-Fructose 1,6-bisphosphate (R00764, EC 2.7.1.90). Catalysed by diphosphate-dependent phosphofructokinase: PAC1_05705; ATP-dependent phosphofructokinase / diphosphate-dependent phosphofructokinase: PAC1_00465.
  D-Ribose 5-phosphate <=> 5-Phospho-alpha-D-ribose 1-diphosphate. ATP + D-Ribose 5-phosphate <=> AMP + 5-Phospho-alpha-D-ribose 1-diphosphate (R01049, EC 2.7.6.1). Catalysed by ribose-phosphate pyrophosphokinase: PAC1_02750.
  L-Serine <=> O-Acetyl-L-serine. L-Serine + Acetyl-CoA <=> O-Acetyl-L-serine + CoA (R00586, EC 2.3.1.30). Catalysed by serine O-acetyltransferase: PAC1_09075.
  Hydrogen sulfide + O-Acetyl-L-serine <=> Acetate + L-Cysteine. O-Acetyl-L-serine + Hydrogen sulfide <=> L-Cysteine + Acetate (R00897, EC 2.5.1.47). Catalysed by cysteine synthase: PAC1_05075.
  L-Serine <=> 5,10-Methylenetetrahydromethanopterin. L-Serine + 5,6,7,8-Tetrahydromethanopterin <=> 5,10-Methylenetetrahydromethanopterin + Glycine + H2O (R09099, EC 2.1.2.1). Catalysed by glycine hydroxymethyltransferase: PAC1_01890.
  2-Phospho-D-glycerate <=> 3-Phospho-D-glycerate (R01518, EC 5.4.2.11). Catalysed by 2,3-bisphosphoglycerate-dependent phosphoglycerate mutase: PAC1_01865, PAC1_04340.
  alpha-D-Glucose 6-phosphate <=> beta-D-Fructose 6-phosphate (R02740, EC 5.3.1.9). Catalysed by glucose-6-phosphate isomerase: pgi.
  Maleylpyruvate <=> 3-Fumarylpyruvate (R03868, EC 5.2.1.4). Catalysed by maleylpyruvate isomerase: PAC1_04325.
  L-Aspartate 4-semialdehyde <=> (2S,4S)-4-Hydroxy-2,3,4,5-tetrahydrodipicolinate. L-Aspartate 4-semialdehyde + Pyruvate <=> (2S,4S)-4-Hydroxy-2,3,4,5-tetrahydrodipicolinate + H2O (R10147, EC 4.3.3.7). Catalysed by 4-hydroxy-tetrahydrodipicolinate synthase: PAC1_03340, PAC1_10205.
  Ammonia <=> L-Glutamine. ATP + L-Glutamate + Ammonia <=> ADP + Orthophosphate + L-Glutamine (R00253, EC 6.3.1.2). Catalysed by glutamine synthetase: PAC1_03450, PAC1_03485.
  Dimethyl sulfide <=> Dimethyl sulfoxide. Dimethyl sulfide + Menaquinone + H2O <=> Dimethyl sulfoxide + Menaquinol (R09501, EC 1.8.5.3). Catalysed by anaerobic dimethyl sulfoxide reductase subunit B: PAC1_02665.
  Carbamoyl phosphate <=> Ammonia + CO2. ATP + Ammonia + HCO3- <=> ADP + Carbamoyl phosphate + H2O (R00150, EC 2.7.2.2). Catalysed by carbamate kinase: PAC1_03035.
  D-Glucose 1-phosphate <=> UDP-glucose. UTP + D-Glucose 1-phosphate <=> Diphosphate + UDP-glucose (R00289, EC 2.7.7.9). Catalysed by UTP--glucose-1-phosphate uridylyltransferase: PAC1_02510.
  UDP-glucose <=> UDP-glucuronate. UDP-glucose + H2O + 2 NAD+ <=> UDP-glucuronate + 2 NADH + 2 H+ (R00286, EC 1.1.1.22). Catalysed by UDPglucose 6-dehydrogenase: PAC1_03075.
  O-Phospho-L-serine <=> L-Serine. O-Phospho-L-serine + H2O <=> L-Serine + Orthophosphate (R00582, EC 3.1.3.3). Catalysed by phosphoserine phosphatase: PAC1_10460.
  Ethanol <=> Acetaldehyde. Ethanol + NADP+ <=> Acetaldehyde + NADPH + H+ (R00746, EC 1.1.1.2). Catalysed by alcohol dehydrogenase (NADP+): PAC1_05615.
  Ethanol <=> Acetaldehyde. Ethanol + NAD+ <=> Acetaldehyde + NADH + H+ (R00754, EC 1.1.1.1). Catalysed by alcohol dehydrogenase, propanol-preferring: PAC1_02795.
  D-Fructose 1-phosphate <=> Glycerone phosphate. D-Fructose 1-phosphate <=> Glycerone phosphate + D-Glyceraldehyde (R02568, EC 4.1.2.13). Catalysed by fructose-bisphosphate aldolase, class I: PAC1_10325; fructose-bisphosphate aldolase, class II: PAC1_10265.
  alpha-D-Glucose <=> beta-D-Glucose (R01602, EC 5.1.3.3). Catalysed by aldose 1-epimerase: PAC1_05330.
  beta-D-Glucose <=> beta-D-Glucose 6-phosphate. ATP + beta-D-Glucose <=> ADP + beta-D-Glucose 6-phosphate (R01600, EC 2.7.1.2). Catalysed by glucokinase: PAC1_03755.
  beta-D-Glucose <=> beta-D-Glucose 6-phosphate. Polyphosphate + beta-D-Glucose <=> Polyphosphate + beta-D-Glucose 6-phosphate (R02187, EC 2.7.1.63). Catalysed by polyphosphate glucokinase: PAC1_10795.
  alpha-D-Glucose <=> alpha-D-Glucose 6-phosphate. ATP + alpha-D-Glucose <=> ADP + alpha-D-Glucose 6-phosphate (R01786, EC 2.7.1.2). Catalysed by glucokinase: PAC1_03755.
  alpha-D-Glucose <=> alpha-D-Glucose 6-phosphate. Polyphosphate + alpha-D-Glucose <=> Polyphosphate + alpha-D-Glucose 6-phosphate (R02189, EC 2.7.1.63). Catalysed by polyphosphate glucokinase: PAC1_10795.
  D-Glucose 1-phosphate <=> alpha-D-Glucose 6-phosphate (R00959, EC 5.4.2.2). Catalysed by phosphoglucomutase: PAC1_05790.
  myo-Inositol <=> 2,4,6/3,5-Pentahydroxycyclohexanone. myo-Inositol + NAD+ <=> 2,4,6/3,5-Pentahydroxycyclohexanone + NADH + H+ (R01183, EC 1.1.1.18). Catalysed by myo-inositol 2-dehydrogenase / D-chiro-inositol 1-dehydrogenase: PAC1_02410.
  2,4,6/3,5-Pentahydroxycyclohexanone <=> 3D-3,5/4-Trihydroxycyclohexane-1,2-dione. 2,4,6/3,5-Pentahydroxycyclohexanone <=> 3D-3,5/4-Trihydroxycyclohexane-1,2-dione + H2O (R02782, EC 4.2.1.44). Catalysed by inosose dehydratase: PAC1_02405.
  3D-3,5/4-Trihydroxycyclohexane-1,2-dione <=> 5-Deoxy-D-glucuronate. 3D-3,5/4-Trihydroxycyclohexane-1,2-dione + H2O <=> 5-Deoxy-D-glucuronate (R08603, EC 3.7.1.22). Catalysed by 3D-(3,5/4)-trihydroxycyclohexane-1,2-dione acylhydrolase (decyclizing): PAC1_02340.
  5-Deoxy-D-glucuronate <=> 2-Deoxy-5-keto-D-gluconic acid (R08503, EC 5.3.1.30). Catalysed by 5-deoxy-glucuronate isomerase: PAC1_02335.
  2-Deoxy-5-keto-D-gluconic acid <=> 2-Deoxy-5-keto-D-gluconic acid 6-phosphate. 2-Deoxy-5-keto-D-gluconic acid + ATP <=> 2-Deoxy-5-keto-D-gluconic acid 6-phosphate + ADP (R05661, EC 2.7.1.92). Catalysed by 5-dehydro-2-deoxygluconokinase: PAC1_02325.
  D-Glucuronate <=> D-Fructuronate (R01482, EC 5.3.1.12). Catalysed by glucuronate isomerase: PAC1_11885.
  L-Homoserine <=> O-Phospho-L-homoserine. ATP + L-Homoserine <=> ADP + O-Phospho-L-homoserine (R01771, EC 2.7.1.39). Catalysed by homoserine kinase: PAC1_06555.
  O-Phospho-L-homoserine <=> L-Threonine. O-Phospho-L-homoserine + H2O <=> L-Threonine + Orthophosphate (R01466, EC 4.2.3.1). Catalysed by threonine synthase: PAC1_06560.
  L-Homoserine <=> L-Aspartate 4-semialdehyde. L-Homoserine + NAD+ <=> L-Aspartate 4-semialdehyde + NADH + H+ (R01773, EC 1.1.1.3). Catalysed by homoserine dehydrogenase: PAC1_06565.
  L-Homoserine <=> L-Aspartate 4-semialdehyde. L-Homoserine + NADP+ <=> L-Aspartate 4-semialdehyde + NADPH + H+ (R01775, EC 1.1.1.3). Catalysed by homoserine dehydrogenase: PAC1_06565.
  (S)-Lactate <=> Pyruvate. (S)-Lactate + NAD+ <=> Pyruvate + NADH + H+ (R00703, EC 1.1.1.27). Catalysed by L-lactate dehydrogenase: PAC1_00065, PAC1_04695, PAC1_09985.
  D-Mannonate <=> D-Fructuronate. D-Mannonate + NAD+ <=> D-Fructuronate + NADH + H+ (R02454, EC 1.1.1.57). Catalysed by fructuronate reductase: PAC1_11880.
  N-Succinyl-LL-2,6-diaminoheptanedioate <=> LL-2,6-Diaminoheptanedioate. N-Succinyl-LL-2,6-diaminoheptanedioate + H2O <=> Succinate + LL-2,6-Diaminoheptanedioate (R02734, EC 3.5.1.18). Catalysed by succinyl-diaminopimelate desuccinylase: PAC1_03310.
  LL-2,6-Diaminoheptanedioate <=> meso-2,6-Diaminoheptanedioate (R02735, EC 5.1.1.7). Catalysed by diaminopimelate epimerase: dapF (PAC1_05355).
  meso-2,6-Diaminoheptanedioate <=> L-Lysine. meso-2,6-Diaminoheptanedioate <=> L-Lysine + CO2 (R00451, EC 4.1.1.20). Catalysed by diaminopimelate decarboxylase: PAC1_06570.
  L-Fucose <=> L-Fuculose (R03163, EC 5.3.1.25, 5.3.1.3). Catalysed by L-fucose/D-arabinose isomerase: PAC1_03175.
  D-Fructose <=> D-Fructose 1-phosphate. Protein N(pi)-phospho-L-histidine + D-Fructose <=> Protein histidine + D-Fructose 1-phosphate (R03232, EC 2.7.1.202). Catalysed by fructose PTS system EIIA component: PAC1_11390; fructose PTS system EIIBC or EIIC component: PAC1_00770.
  D-Allose 6-phosphate <=> D-Allulose 6-phosphate (R09030, EC 5.3.1.6). Catalysed by ribose 5-phosphate isomerase B: PAC1_08355, PAC1_11860.
  O-Phospho-L-serine <=> 3-Phosphonooxypyruvate. O-Phospho-L-serine + 2-Oxoglutarate <=> 3-Phosphonooxypyruvate + L-Glutamate (R04173, EC 2.6.1.52). Catalysed by phosphoserine aminotransferase: PAC1_02480.
  2,3,4,5-Tetrahydrodipicolinate <=> (2S,4S)-4-Hydroxy-2,3,4,5-tetrahydrodipicolinate. 2,3,4,5-Tetrahydrodipicolinate + NAD+ + H2O <=> (2S,4S)-4-Hydroxy-2,3,4,5-tetrahydrodipicolinate + NADH + H+ (R04198, EC 1.17.1.8). Catalysed by 4-hydroxy-tetrahydrodipicolinate reductase: PAC1_07755.
  2,3,4,5-Tetrahydrodipicolinate <=> (2S,4S)-4-Hydroxy-2,3,4,5-tetrahydrodipicolinate. 2,3,4,5-Tetrahydrodipicolinate + NADP+ + H2O <=> (2S,4S)-4-Hydroxy-2,3,4,5-tetrahydrodipicolinate + NADPH + H+ (R04199, EC 1.17.1.8). Catalysed by 4-hydroxy-tetrahydrodipicolinate reductase: PAC1_07755.
  2,3,4,5-Tetrahydrodipicolinate <=> N-Succinyl-2-L-amino-6-oxoheptanedioate. Succinyl-CoA + 2,3,4,5-Tetrahydrodipicolinate + H2O <=> CoA + N-Succinyl-2-L-amino-6-oxoheptanedioate (R04365, EC 2.3.1.117). Catalysed by 2,3,4,5-tetrahydropyridine-2,6-dicarboxylate N-succinyltransferase: PAC1_03285.
  N-Succinyl-LL-2,6-diaminoheptanedioate <=> N-Succinyl-2-L-amino-6-oxoheptanedioate. N-Succinyl-LL-2,6-diaminoheptanedioate + 2-Oxoglutarate <=> N-Succinyl-2-L-amino-6-oxoheptanedioate + L-Glutamate (R04475, EC 2.6.1.17). Catalysed by acetylornithine/N-succinyldiaminopimelate aminotransferase: PAC1_07075.
  trans-3-Chloro-2-propene-1-ol <=> trans-3-Chloroallyl aldehyde. trans-3-Chloro-2-propene-1-ol + NAD+ <=> trans-3-Chloroallyl aldehyde + NADH + H+ (R05233, EC 1.1.1.1). Catalysed by alcohol dehydrogenase, propanol-preferring: PAC1_02795.
  cis-3-Chloro-2-propene-1-ol <=> cis-3-Chloroallyl aldehyde. cis-3-Chloro-2-propene-1-ol + NAD+ <=> cis-3-Chloroallyl aldehyde + NADH + H+ (R05234, EC 1.1.1.1). Catalysed by alcohol dehydrogenase, propanol-preferring: PAC1_02795.
  Phenylpropanoate <=> trans-Cinnamate. Phenylpropanoate + NAD+ <=> trans-Cinnamate + NADH + H+ (R02252, EC 1.3.1.31). Catalysed by 2-enoate reductase: PAC1_08105.
  Phenylpropanoate <=> cis-3-(Carboxy-ethyl)-3,5-cyclo-hexadiene-1,2-diol. Phenylpropanoate + Oxygen + NADH + H+ <=> cis-3-(Carboxy-ethyl)-3,5-cyclo-hexadiene-1,2-diol + NAD+ (R06782, EC 1.14.12.19). Catalysed by 3-phenylpropionate/trans-cinnamate dioxygenase ferredoxin component: PAC1_08130.
  D-Mannonate <=> 2-Dehydro-3-deoxy-D-gluconate. D-Mannonate <=> 2-Dehydro-3-deoxy-D-gluconate + H2O (R05606, EC 4.2.1.8). Catalysed by mannonate dehydratase: PAC1_11875.
  1-Hydroxymethylnaphthalene <=> 1-Naphthaldehyde. 1-Hydroxymethylnaphthalene + NAD+ <=> 1-Naphthaldehyde + NADH + H+ (R06917, EC 1.1.1.1). Catalysed by alcohol dehydrogenase, propanol-preferring: PAC1_02795.
  (2-Naphthyl)methanol <=> 2-Naphthaldehyde. (2-Naphthyl)methanol + NAD+ <=> 2-Naphthaldehyde + NADH + H+ (R06927, EC 1.1.1.1). Catalysed by alcohol dehydrogenase, propanol-preferring: PAC1_02795.
  1D-chiro-Inositol <=> 1-Keto-D-chiro-inositol. 1D-chiro-Inositol + NAD+ <=> 1-Keto-D-chiro-inositol + NADH + H+ (R09951, EC 1.1.1.369). Catalysed by myo-inositol 2-dehydrogenase / D-chiro-inositol 1-dehydrogenase: PAC1_02410.

Modules complete in this genome:
  Pentose phosphate pathway (Pentose phosphate cycle) (M00004)
  Pentose phosphate pathway, oxidative phase, glucose-6P => ribulose-5P (M00006)
  Pentose phosphate pathway, non-oxidative phase, fructose-6P => ribose-5P (M00007)
